Pseudomonas putida KT2440 merged with RP_model_1_4 (brsynth/rptools): metacyc:p-xylene degradation to p-toluate
Organism: Pseudomonas putida KT2440
3 reactions and 4 genes.

1. R719F61A0, EC 1.14.13.-
   H(+) + NADH + p-xylene + O2 -> H2O + 4-methylbenzyl alcohol + NAD(+)  (cytoplasm)
   Genes: pWW0_129 and pWW0_130
   KEGG R05288; MetaNetX MNXR103354

2. R66FEE826, EC 1.1.1.21, 1.1.1.90
   4-methylbenzyl alcohol + NAD(+) -> H(+) + NADH + p-tolualdehyde  (cytoplasm)
   Genes: pWW0_128
   KEGG R05282; MetaNetX MNXR95030

3. R8441A105, EC 1.2.1.28, 1.2.1.3, 1.2.1.7
   H2O + p-tolualdehyde + NAD(+) -> 2 H(+) + NADH + p-toluate  (cytoplasm)
   Genes: pWW0_131
   MetaNetX MNXR95031